Riboflavin metabolism in an organism or community that the file does not name
Subsystem of JX_bin_27_pep (JianfengLiu1/Biohydrogen_GEMs_iMeta), a genome-scale metabolic model of an organism or community that the file does not name. It holds 3 reactions and 3 genes.
The model file names no subsystems; reactions are grouped by the subsystem or pathway that their identifiers have in BiGG, VMH, KEGG or MetaCyc, so a group may be only a fragment of its pathway.

1. Acid phosphatase (FMN), EC 3.1.3.102, 3.1.3.2
   FMN C17H19N4O9P + H2O -> Phosphate + Riboflavin C17H20N4O6  (cytosol)
   Genes: JX_bin_27_GM000822

2. GTP cyclohydrolase II
   GTP + 3 H2O -> 2 5 Diamino 6 hydroxy 4 5 phosphoribosylamino pyrimidine + Formate + 2 H+ + Diphosphate  (cytosol)
   Genes: JX_bin_27_GM001338

3. Diaminohydroxyphosphoribosylaminopyrimidine deaminase
   2 5 Diamino 6 hydroxy 4 5 phosphoribosylamino pyrimidine + H2O + H+ -> 5-Amino-6-(5'-phosphoribosylamino)uracil + Ammonium  (cytosol)
   Genes: JX_bin_27_GM000585

Genes: JX_bin_27_GM000822, JX_bin_27_GM000585, JX_bin_27_GM001338